EMBL GEMs Brevundimonas bacteroides DSM 4726: Valine, leucine, and isoleucine metabolism
Organism: Brevundimonas bacteroides DSM 4726
16 reactions and 14 genes.
The model file names no subsystems; reactions are grouped by the subsystem or pathway that their identifiers have in BiGG, VMH, KEGG or MetaCyc, so a group may be only a fragment of its pathway.

reaction | equation | compartment | EC | gene rule | PMID
ACLS: Acetolactate synthase | H+ + 2 Pyruvate -> (S)-2-Acetolactate + CO2 | cytosol | 2.2.1.6 | - | -
KARA1: Ketol-acid reductoisomerase (2,3-dihydroxy-3-methylbutanoate) | (R)-2,3-Dihydroxy-3-methylbutanoate + Nicotinamide adenine dinucleotide phosphate <-> (S)-2-Acetolactate + H+ + Nicotinamide adenine dinucleotide phosphate - reduced | cytosol | 1.1.1.86 | WP_029414730.1 | -
DHAD1: Dihydroxy-acid dehydratase (2,3-dihydroxy-3-methylbutanoate) | (R)-2,3-Dihydroxy-3-methylbutanoate -> 3-Methyl-2-oxobutanoate + H2O | cytosol | 4.2.1.9 | WP_029415170.1 or WP_035293440.1 | -
IPPS: 2-isopropylmalate synthase | 3-Methyl-2-oxobutanoate + Acetyl-CoA + H2O -> 3-Carboxy-3-hydroxy-4-methylpentanoate + Coenzyme A + H+ | cytosol | 2.3.3.13 | WP_035293417.1 | -
IPPMIb: 2-isopropylmalate hydratase | 2-Isopropylmaleate + H2O <-> 3-Carboxy-3-hydroxy-4-methylpentanoate | cytosol | 4.2.1.33 | WP_029415066.1 or (WP_029414734.1 and WP_029414735.1) or (WP_029415065.1 and WP_029415066.1) | -
VALTA: Valine transaminase | 2-Oxoglutarate + L-Valine <-> 3-Methyl-2-oxobutanoate + L-Glutamate | cytosol | 2.6.1.6 | WP_029415674.1 or WP_029417977.1 | -
ILETA: Isoleucine transaminase | 2-Oxoglutarate + L-Isoleucine <-> (S)-3-Methyl-2-oxopentanoate + L-Glutamate | cytosol | 2.6.1.42 | WP_029415674.1 or WP_029417977.1 | -
LEUTA: Leucine transaminase | 2-Oxoglutarate + L-Leucine <-> 4-Methyl-2-oxopentanoate + L-Glutamate | cytosol | 2.6.1.67 | WP_029415674.1 | -
LEUTAi: Leucine transaminase (irreversible) | 4-Methyl-2-oxopentanoate + L-Glutamate -> 2-Oxoglutarate + L-Leucine | cytosol | 2.6.1.67 | WP_029415674.1 or WP_029417977.1 | -
IPMD: 3-isopropylmalate dehydrogenase | 3-Carboxy-2-hydroxy-4-methylpentanoate + Nicotinamide adenine dinucleotide -> 3-Carboxy-4-methyl-2-oxopentanoate + H+ + Nicotinamide adenine dinucleotide - reduced | cytosol | 1.1.1.85 | WP_029414736.1 | -
OMCDC: 2-Oxo-4-methyl-3-carboxypentanoate decarboxylation | 3-Carboxy-4-methyl-2-oxopentanoate + H+ -> 4-Methyl-2-oxopentanoate + CO2 | cytosol | 1.1.1.85 | WP_029414736.1 (can also be spontaneous) | -
IPPMIa: 3-isopropylmalate dehydratase | 3-Carboxy-2-hydroxy-4-methylpentanoate <-> 2-Isopropylmaleate + H2O | cytosol | 4.2.1.33 | WP_029415066.1 or (WP_029414734.1 and WP_029414735.1) or (WP_029415065.1 and WP_029415066.1) | -
THRD_L: L-threonine deaminase | L-Threonine -> 2-Oxobutanoate + Ammonium | cytosol | 4.3.1.19 | WP_029416969.1 or WP_029418101.1 | -
ACHBS: 2-aceto-2-hydroxybutanoate synthase | 2-Oxobutanoate + H+ + Pyruvate -> (S)-2-Aceto-2-hydroxybutanoate + CO2 | cytosol | 2.2.1.6 | - | -
KARA2: Ketol-acid reductoisomerase (2-Acetolactate) | (S)-2-Aceto-2-hydroxybutanoate + H+ + Nicotinamide adenine dinucleotide phosphate - reduced <-> (R)-2,3-Dihydroxy-3-methylpentanoate + Nicotinamide adenine dinucleotide phosphate | cytosol | 1.1.1.86 | WP_029414730.1 or WP_029415571.1 | -
DHAD2: Dihydroxy-acid dehydratase (2,3-dihydroxy-3-methylpentanoate) | (R)-2,3-Dihydroxy-3-methylpentanoate -> (S)-3-Methyl-2-oxopentanoate + H2O | cytosol | 4.2.1.9 | WP_029415170.1 or WP_035293440.1 | -

Genes: WP_029415170.1, WP_035293440.1, WP_029415674.1, WP_029417977.1, WP_029414736.1, WP_029415066.1, WP_029414734.1, WP_029414735.1, WP_029415065.1, WP_035293417.1, WP_029414730.1, WP_029415571.1, WP_029416969.1, WP_029418101.1